One subsystem of model_Lplantarum (BioSystemsUM/merlinv4_paper), a genome-scale metabolic model of Lactiplantibacillus plantarum WCFS1: 91 reactions and 108 genes.

reaction | equation | compartment | EC | gene rule | PMID
L-Homoserine + NADP+ <=> L-Aspartate 4-semialdehyde + NADPH + H+ | NADP+ + L-Homoserine <-> H+ + L-Aspartate 4-semialdehyde + NADPH | inside | 1.1.1.3 | lp_2535 or lp_0571 | -
L-Homoserine + NAD+ <=> L-Aspartate 4-semialdehyde + NADH + H+ | NAD+ + L-Homoserine <-> H+ + L-Aspartate 4-semialdehyde + NADH | inside | 1.1.1.3 | lp_2535 or lp_0571 | -
L-Aspartate 4-semialdehyde + Orthophosphate + NADP+ <=> 4-Phospho-L-aspartate + NADPH + H+ | NADP+ + L-Aspartate 4-semialdehyde + Orthophosphate <-> H+ + 4-Phospho-L-aspartate + NADPH | inside | 1.2.1.11 | lp_2570 or lp_1346 | -
ATP + L-Aspartate <=> ADP + 4-Phospho-L-aspartate | L-Aspartate + ATP <-> ADP + 4-Phospho-L-aspartate | inside | 2.7.2.4 | lp_0979 or lp_2308 | -
L-Aspartate 4-semialdehyde + Pyruvate <=> (2S,4S)-4-Hydroxy-2,3,4,5-tetrahydrodipicolinate + H2O | L-Aspartate 4-semialdehyde + Pyruvate <-> H2O + (2S,4S)-4-Hydroxy-2,3,4,5-tetrahydrodipicolinate | inside | 4.3.3.7 | lp_2685 or lp_2123 | -
2,3,4,5-Tetrahydrodipicolinate + NADP+ + H2O <=> (2S,4S)-4-Hydroxy-2,3,4,5-tetrahydrodipicolinate + NADPH + H+ | H2O + 2,3,4,5-Tetrahydrodipicolinate + NADP+ <-> H+ + NADPH + (2S,4S)-4-Hydroxy-2,3,4,5-tetrahydrodipicolinate | inside | 1.17.1.8 | lp_1874 | -
2,3,4,5-Tetrahydrodipicolinate + NAD+ + H2O <=> (2S,4S)-4-Hydroxy-2,3,4,5-tetrahydrodipicolinate + NADH + H+ | H2O + 2,3,4,5-Tetrahydrodipicolinate + NAD+ <-> H+ + NADH + (2S,4S)-4-Hydroxy-2,3,4,5-tetrahydrodipicolinate | inside | 1.17.1.8 | lp_1874 | -
2-Phospho-D-glycerate <=> 3-Phospho-D-glycerate | 2-Phospho-D-glycerate <-> 3-Phospho-D-glycerate | inside | 5.4.2.12, 5.4.2.11 | lp_3170 or lp_0597 | -
3-Phospho-D-glycerate + NAD+ <=> 3-Phosphonooxypyruvate + NADH + H+ | NAD+ + 3-Phospho-D-glycerate <-> 3-Phosphonooxypyruvate + H+ + NADH | inside | 1.1.1.95 | lp_0203 | -
O-Phospho-L-serine + 2-Oxoglutarate <=> 3-Phosphonooxypyruvate + L-Glutamate | O-Phospho-L-serine + 2-Oxoglutarate <-> 3-Phosphonooxypyruvate + L-Glutamate | inside | 2.6.1.52 | lp_0204 | -
L-Tyrosine + 2-Oxoglutarate <=> 3-(4-Hydroxyphenyl)pyruvate + L-Glutamate | L-Tyrosine + 2-Oxoglutarate <-> L-Glutamate + 3-(4-Hydroxyphenyl)pyruvate | inside | 2.6.1.5, 2.6.1.1, 2.6.1.9, 2.6.1.57 | lp_1739 or lp_2551 or lp_3207 | -
L-Valine + 2-Oxoglutarate <=> 3-Methyl-2-oxobutanoic acid + L-Glutamate | 2-Oxoglutarate + L-Valine <-> L-Glutamate + 3-Methyl-2-oxobutanoic acid | inside | 2.6.1.6, 2.6.1.42 | lp_2390 | -
L-Histidinol phosphate + 2-Oxoglutarate <=> 3-(Imidazol-4-yl)-2-oxopropyl phosphate + L-Glutamate | L-Histidinol phosphate + 2-Oxoglutarate <-> L-Glutamate + 3-(Imidazol-4-yl)-2-oxopropyl phosphate | inside | 2.6.1.9 | lp_2551 | -
L-Aspartate + 2-Oxoglutarate <=> Oxaloacetate + L-Glutamate | L-Aspartate + 2-Oxoglutarate <-> L-Glutamate + Oxaloacetate | inside | 2.6.1.1 | lp_1739 | -
ATP + L-Aspartate + L-Glutamine + H2O <=> AMP + Diphosphate + L-Asparagine + L-Glutamate | L-Aspartate + H2O + ATP + L-Glutamine <-> Diphosphate + L-Asparagine + L-Glutamate + AMP | inside | 6.3.5.4 | lp_3085 or lp_0980 | -
L-Leucine + 2-Oxoglutarate <=> 4-Methyl-2-oxopentanoate + L-Glutamate | L-Leucine + 2-Oxoglutarate <-> L-Glutamate + 4-Methyl-2-oxopentanoate | inside | 2.6.1.6, 2.6.1.42, 2.6.1.67 | lp_2390 | -
N-(5'-Phospho-D-1'-ribulosylformimino)-5-amino-1-(5''-phospho-D-ribosyl)-4-imidazolecarboxamide + L-Glutamine <=> D-erythro-1-(Imidazol-4-yl)glycerol 3-phosphate + 1-(5'-Phosphoribosyl)-5-amino-4-imidazolecarboxamide + L-Glutamate | N-(5'-Phospho-D-1'-ribulosylformimino)-5-amino-1-(5''-phospho-D-ribosyl)-4-imidazolecarboxamide + L-Glutamine <-> 1-(5'-Phosphoribosyl)-5-amino-4-imidazolecarboxamide + L-Glutamate + D-erythro-1-(Imidazol-4-yl)glycerol 3-phosphate | inside | 4.3.2.10 | lp_2554 and lp_2557 | -
Acetyl-CoA + L-Glutamate <=> CoA + N-Acetyl-L-glutamate | L-Glutamate + Acetyl-CoA <-> N-Acetyl-L-glutamate + CoA | inside | 2.3.1.1 | lp_0529 | -
ATP + N-Acetyl-L-glutamate <=> ADP + N-Acetyl-L-glutamate 5-phosphate | N-Acetyl-L-glutamate + ATP <-> ADP + N-Acetyl-L-glutamate 5-phosphate | inside | 2.7.2.8 | lp_0530 | -
N-Acetyl-L-glutamate 5-semialdehyde + Orthophosphate + NADP+ <=> N-Acetyl-L-glutamate 5-phosphate + NADPH + H+ | NADP+ + Orthophosphate + N-Acetyl-L-glutamate 5-semialdehyde <-> H+ + NADPH + N-Acetyl-L-glutamate 5-phosphate | inside | 1.2.1.38 | lp_0487 or lp_0528 | -
N-Acetylornithine + L-Glutamate <=> L-Ornithine + N-Acetyl-L-glutamate | L-Glutamate + N-Acetylornithine <-> N-Acetyl-L-glutamate + L-Ornithine | inside | 2.3.1.35 | lp_0529 | -
Carbamoyl phosphate + L-Ornithine <=> Orthophosphate + L-Citrulline | Carbamoyl phosphate + L-Ornithine <-> L-Citrulline + Orthophosphate | inside | 2.1.3.3 | lp_0532 | -
ATP + L-Citrulline + L-Aspartate <=> AMP + Diphosphate + N-(L-Arginino)succinate | L-Aspartate + ATP + L-Citrulline <-> Diphosphate + AMP + N-(L-Arginino)succinate | inside | 6.3.4.5 | lp_0775 | -
N-(L-Arginino)succinate <=> Fumarate + L-Arginine | N-(L-Arginino)succinate <-> L-Arginine + Fumarate | inside | 4.3.2.1 | lp_0776 | -
L-Phenylalanine + 2-Oxoglutarate <=> Phenylpyruvate + L-Glutamate | 2-Oxoglutarate + L-Phenylalanine <-> L-Glutamate + Phenylpyruvate | inside | 2.6.1.5, 2.6.1.1, 2.6.1.9, 2.6.1.57 | lp_1739 or lp_3207 or lp_2551 | -
Chorismate + L-Glutamine <=> Anthranilate + Pyruvate + L-Glutamate | Chorismate + L-Glutamine <-> L-Glutamate + Anthranilate + Pyruvate | inside | 4.1.3.27 | lp_1652 or lp_1653 | -
L-Cystathionine + H2O <=> L-Homocysteine + Ammonia + Pyruvate | H2O + L-Cystathionine <-> Ammonia + L-Homocysteine + Pyruvate | inside | 4.4.1.13 | lp_2751 or lp_2888 or lp_3517 or lp_0255 | -
ATP + Pyruvate + HCO3- <=> ADP + Orthophosphate + Oxaloacetate | ATP + Pyruvate + HCO3- <-> ADP + Orthophosphate + Oxaloacetate | inside | 6.4.1.1 | lp_2136 | -
Oxaloacetate + L-Arogenate <=> L-Aspartate + Prephenate | L-Arogenate + Oxaloacetate <-> L-Aspartate + Prephenate | inside | 2.6.1.57, 2.6.1.78 | lp_3207 | -
ATP + L-Aspartate + Ammonia <=> AMP + Diphosphate + L-Asparagine | L-Aspartate + Ammonia + ATP <-> Diphosphate + L-Asparagine + AMP | inside | 6.3.1.1, 6.3.5.4 | lp_0980 or lp_3085 or lp_0957 | -
Prephenate <=> Phenylpyruvate + H2O + CO2 | Prephenate <-> H2O + Phenylpyruvate + CO2 | inside | 4.2.1.91, 4.2.1.51 | lp_2036 | -
Prephenate + NAD+ <=> 3-(4-Hydroxyphenyl)pyruvate + CO2 + NADH + H+ | Prephenate + NAD+ <-> H+ + NADH + 3-(4-Hydroxyphenyl)pyruvate + CO2 | inside | 1.3.1.12 | lp_2034 | -
L-Serine <=> Pyruvate + Ammonia | L-Serine <-> Ammonia + Pyruvate | inside | 4.3.1.19, 4.3.1.17 | lp_0505 or lp_0506 | -
ATP + Pyruvate <=> ADP + Phosphoenolpyruvate | ATP + Pyruvate <-> Phosphoenolpyruvate + ADP | inside | 2.7.1.40 | lp_1897 | -
Phosphoenolpyruvate + Shikimate 3-phosphate <=> Orthophosphate + 5-O-(1-Carboxyvinyl)-3-phosphoshikimate | Phosphoenolpyruvate + Shikimate 3-phosphate <-> 5-O-(1-Carboxyvinyl)-3-phosphoshikimate + Orthophosphate | inside | 2.5.1.19 | lp_2035 | -
5-O-(1-Carboxyvinyl)-3-phosphoshikimate <=> Chorismate + Orthophosphate | 5-O-(1-Carboxyvinyl)-3-phosphoshikimate <-> Chorismate + Orthophosphate | inside | 4.2.3.5 | lp_2037 | -
Chorismate + Ammonia <=> Anthranilate + Pyruvate + H2O | Ammonia + Chorismate <-> H2O + Anthranilate + Pyruvate | inside | 4.1.3.27 | lp_1652 or lp_1653 | -
N-(5-Phospho-D-ribosyl)anthranilate + Diphosphate <=> Anthranilate + 5-Phospho-alpha-D-ribose 1-diphosphate | Diphosphate + N-(5-Phospho-D-ribosyl)anthranilate <-> Anthranilate + 5-Phospho-alpha-D-ribose 1-diphosphate | inside | 2.4.2.18 | lp_1654 | -
1-(5-Phospho-D-ribosyl)-ATP + Diphosphate <=> ATP + 5-Phospho-alpha-D-ribose 1-diphosphate | Diphosphate + 1-(5-Phospho-D-ribosyl)-ATP <-> ATP + 5-Phospho-alpha-D-ribose 1-diphosphate | inside | 2.4.2.17 | lp_2560 | -
ATP + D-Ribose 5-phosphate <=> AMP + 5-Phospho-alpha-D-ribose 1-diphosphate | ATP + D-Ribose 5-phosphate <-> AMP + 5-Phospho-alpha-D-ribose 1-diphosphate | inside | 2.7.6.1 | lp_0471 or lp_2166 | -
2-Phospho-D-glycerate <=> Phosphoenolpyruvate + H2O | 2-Phospho-D-glycerate <-> Phosphoenolpyruvate + H2O | inside | 4.2.1.11 | lp_0792 or lp_1920 | -
Phosphoenolpyruvate + D-Erythrose 4-phosphate + H2O <=> 2-Dehydro-3-deoxy-D-arabino-heptonate 7-phosphate + Orthophosphate | Phosphoenolpyruvate + H2O + D-Erythrose 4-phosphate <-> 2-Dehydro-3-deoxy-D-arabino-heptonate 7-phosphate + Orthophosphate | inside | 2.5.1.54 | lp_1085 | -
2-Dehydro-3-deoxy-D-arabino-heptonate 7-phosphate <=> 3-Dehydroquinate + Orthophosphate | 2-Dehydro-3-deoxy-D-arabino-heptonate 7-phosphate <-> 3-Dehydroquinate + Orthophosphate | inside | 4.2.3.4 | lp_1086 | -
3-Dehydroquinate <=> 3-Dehydroshikimate + H2O | 3-Dehydroquinate <-> H2O + 3-Dehydroshikimate | inside | 4.2.1.10 | lp_2798 or lp_3493 | -
Shikimate + NADP+ <=> 3-Dehydroshikimate + NADPH + H+ | Shikimate + NADP+ <-> H+ + NADPH + 3-Dehydroshikimate | inside | 1.1.1.282, 1.1.1.25 | lp_1084 or lp_3498 or lp_3494 or lp_3499 | -
S-Ribosyl-L-homocysteine <=> (S)-4,5-Dihydroxypentane-2,3-dione + L-Homocysteine | S-Ribosyl-L-homocysteine <-> L-Homocysteine + (S)-4,5-Dihydroxypentane-2,3-dione | inside | 4.4.1.21 | lp_0774 | -
5-Methyltetrahydropteroyltri-L-glutamate + L-Homocysteine <=> Tetrahydropteroyltri-L-glutamate + L-Methionine | L-Homocysteine + 5-Methyltetrahydropteroyltri-L-glutamate <-> L-Methionine + Tetrahydropteroyltri-L-glutamate | inside | 2.1.1.14 | lp_1375 | -
Orthophosphate + Diphosphate + S-Adenosyl-L-methionine <=> ATP + L-Methionine + H2O | Diphosphate + S-Adenosyl-L-methionine + Orthophosphate <-> H2O + L-Methionine + ATP | inside | 2.5.1.6 | lp_1301 | -
ATP + L-Glutamate <=> ADP + L-Glutamyl 5-phosphate | L-Glutamate + ATP <-> L-Glutamyl 5-phosphate + ADP | inside | 2.7.2.11 | lp_0016 | -
L-Glutamate 5-semialdehyde + Orthophosphate + NADP+ <=> L-Glutamyl 5-phosphate + NADPH + H+ | L-Glutamate 5-semialdehyde + NADP+ + Orthophosphate <-> H+ + L-Glutamyl 5-phosphate + NADPH | inside | 1.2.1.41 | lp_0017 | -
N-Acetylornithine + 2-Oxoglutarate <=> N-Acetyl-L-glutamate 5-semialdehyde + L-Glutamate | N-Acetylornithine + 2-Oxoglutarate <-> L-Glutamate + N-Acetyl-L-glutamate 5-semialdehyde | inside | 2.6.1.11 | lp_0531 | -
L-Isoleucine + 2-Oxoglutarate <=> (S)-3-Methyl-2-oxopentanoic acid + L-Glutamate | L-Isoleucine + 2-Oxoglutarate <-> L-Glutamate + (S)-3-Methyl-2-oxopentanoic acid | inside | 2.6.1.42 | lp_2390 | -
ATP + L-Glutamate + Ammonia <=> ADP + Orthophosphate + L-Glutamine | L-Glutamate + Ammonia + ATP <-> ADP + Orthophosphate + L-Glutamine | inside | 6.3.1.2 | lp_1581 | -
D-erythro-1-(Imidazol-4-yl)glycerol 3-phosphate <=> 3-(Imidazol-4-yl)-2-oxopropyl phosphate + H2O | D-erythro-1-(Imidazol-4-yl)glycerol 3-phosphate <-> H2O + 3-(Imidazol-4-yl)-2-oxopropyl phosphate | inside | 4.2.1.19 | lp_2558 | -
alpha-Isopropylmalate + CoA <=> Acetyl-CoA + 3-Methyl-2-oxobutanoic acid + H2O | alpha-Isopropylmalate + CoA <-> H2O + 3-Methyl-2-oxobutanoic acid + Acetyl-CoA | inside | 2.3.3.13 | lp_3476 | -
2,3,4,5-Tetrahydrodipicolinate + Acetyl-CoA + H2O <=> N-Acetyl-L-2-amino-6-oxopimelate + CoA | H2O + 2,3,4,5-Tetrahydrodipicolinate + Acetyl-CoA <-> N-Acetyl-L-2-amino-6-oxopimelate + CoA | inside | 2.3.1.89 | lp_2264 | -
L-Serine + Acetyl-CoA <=> O-Acetyl-L-serine + CoA | L-Serine + Acetyl-CoA <-> O-Acetyl-L-serine + CoA | inside | 2.3.1.30 | lp_0254 | -
O-Acetyl-L-serine + Hydrogen sulfide <=> L-Cysteine + Acetate | Hydrogen sulfide + O-Acetyl-L-serine <-> Acetate + L-Cysteine | inside | 2.5.1.65, 2.5.1.47 | lp_2536 or lp_0256 or lp_0255 | -
N6-Acetyl-LL-2,6-diaminoheptanedioate + H2O <=> Acetate + LL-2,6-Diaminoheptanedioate | N6-Acetyl-LL-2,6-diaminoheptanedioate + H2O <-> Acetate + LL-2,6-Diaminoheptanedioate | inside | 3.5.1.47 | lp_1664 or lp_3044 or lp_2263 | -
N-Succinyl-LL-2,6-diaminoheptanedioate + H2O <=> Succinate + LL-2,6-Diaminoheptanedioate | H2O + N-Succinyl-LL-2,6-diaminoheptanedioate <-> LL-2,6-Diaminoheptanedioate + Succinate | inside | 3.5.1.18 | lp_1923 or lp_2855 | -
O-Succinyl-L-homoserine + L-Cysteine <=> L-Cystathionine + Succinate | L-Cysteine + O-Succinyl-L-homoserine <-> Succinate + L-Cystathionine | inside | 2.5.1.48 | lp_0255 | -
LL-2,6-Diaminoheptanedioate <=> meso-2,6-Diaminoheptanedioate | LL-2,6-Diaminoheptanedioate <-> meso-2,6-Diaminoheptanedioate | inside | 5.1.1.7 | lp_2185 | -
meso-2,6-Diaminoheptanedioate <=> L-Lysine + CO2 | meso-2,6-Diaminoheptanedioate <-> L-Lysine + CO2 | inside | 4.1.1.20 | lp_1713 | -
LysW-gamma-L-lysine + H2O <=> L-Lysine + alpha-Aminoadipate carrier protein LysW | H2O + LysW-gamma-L-lysine <-> alpha-Aminoadipate carrier protein LysW + L-Lysine | inside | 3.5.1.130 | lp_0488 | -
L-2-Aminoadipate + alpha-Aminoadipate carrier protein LysW + ATP <=> LysW-gamma-L-alpha-aminoadipate + ADP + Orthophosphate | L-2-Aminoadipate + alpha-Aminoadipate carrier protein LysW + ATP <-> LysW-gamma-L-alpha-aminoadipate + ADP + Orthophosphate | inside | 6.3.2.43 | lp_0484 | -
O-Phospho-L-serine + Hydrogen sulfide <=> L-Cysteine + Orthophosphate | Hydrogen sulfide + O-Phospho-L-serine <-> L-Cysteine + Orthophosphate | inside | 2.5.1.65, 2.5.1.47 | lp_0256 | -
ATP + 3-Phospho-D-glycerate <=> ADP + 3-Phospho-D-glyceroyl phosphate | ATP + 3-Phospho-D-glycerate <-> ADP + 3-Phospho-D-glyceroyl phosphate | inside | 2.7.2.3 | lp_0790 | -
D-Glyceraldehyde 3-phosphate + Orthophosphate + NAD+ <=> 3-Phospho-D-glyceroyl phosphate + NADH + H+ | NAD+ + Orthophosphate + D-Glyceraldehyde 3-phosphate <-> H+ + NADH + 3-Phospho-D-glyceroyl phosphate | inside | 1.2.1.59, 1.2.1.12 | lp_0789 | -
1-(5-Phospho-D-ribosyl)-ATP + H2O <=> Phosphoribosyl-AMP + Diphosphate | H2O + 1-(5-Phospho-D-ribosyl)-ATP <-> Diphosphate + Phosphoribosyl-AMP | inside | 3.6.1.31 | lp_2552 | -
Phosphoribosyl-AMP + H2O <=> 5-(5-Phospho-D-ribosylaminoformimino)-1-(5-phosphoribosyl)-imidazole-4-carboxamide | H2O + Phosphoribosyl-AMP <-> 5-(5-Phospho-D-ribosylaminoformimino)-1-(5-phosphoribosyl)-imidazole-4-carboxamide | inside | 3.5.4.19 | lp_2553 | -
5-(5-Phospho-D-ribosylaminoformimino)-1-(5-phosphoribosyl)-imidazole-4-carboxamide <=> N-(5'-Phospho-D-1'-ribulosylformimino)-5-amino-1-(5''-phospho-D-ribosyl)-4-imidazolecarboxamide | 5-(5-Phospho-D-ribosylaminoformimino)-1-(5-phosphoribosyl)-imidazole-4-carboxamide <-> N-(5'-Phospho-D-1'-ribulosylformimino)-5-amino-1-(5''-phospho-D-ribosyl)-4-imidazolecarboxamide | inside | 5.3.1.16 | lp_2556 | -
ATP + L-Homoserine <=> ADP + O-Phospho-L-homoserine | ATP + L-Homoserine <-> ADP + O-Phospho-L-homoserine | inside | 2.7.1.39 | lp_0572 | -
L-Histidinol phosphate + H2O <=> L-Histidinol + Orthophosphate | H2O + L-Histidinol phosphate <-> L-Histidinol + Orthophosphate | inside | 3.1.3.15 | lp_2563 | -
L-Histidinol + 2 NAD+ + H2O <=> L-Histidine + 2 NADH + 2 H+ | L-Histidinol + H2O + 2 NAD+ <-> 2 H+ + L-Histidine + 2 NADH | inside | 1.1.1.23 | lp_2559 | -
S-Adenosyl-L-homocysteine + H2O <=> S-Ribosyl-L-homocysteine + Adenine | H2O + S-Adenosyl-L-homocysteine <-> S-Ribosyl-L-homocysteine + Adenine | inside | 3.2.2.9 | lp_2181 | -
L-Arogenate <=> L-Phenylalanine + H2O + CO2 | L-Arogenate <-> H2O + L-Phenylalanine + CO2 | inside | 4.2.1.91, 4.2.1.51 | lp_2036 | -
5,10-Methylenetetrahydrofolate + Glycine + H2O <=> Tetrahydrofolate + L-Serine | Glycine + H2O + 5,10-Methylenetetrahydrofolate <-> L-Serine + Tetrahydrofolate | inside | 2.1.2.1 | lp_2375 | -
L-Serine + Indoleglycerol phosphate <=> L-Tryptophan + D-Glyceraldehyde 3-phosphate + H2O | Indoleglycerol phosphate + L-Serine <-> H2O + L-Tryptophan + D-Glyceraldehyde 3-phosphate | inside | 4.2.1.20 | lp_1657 or (lp_1658 and lp_1657) | -
D-Glyceraldehyde 3-phosphate <=> Glycerone phosphate | D-Glyceraldehyde 3-phosphate <-> Glycerone phosphate | inside | 5.3.1.1 | lp_0791 | -
beta-D-Fructose 1,6-bisphosphate <=> Glycerone phosphate + D-Glyceraldehyde 3-phosphate | beta-D-Fructose 1,6-bisphosphate <-> Glycerone phosphate + D-Glyceraldehyde 3-phosphate | inside | 4.1.2.13 | lp_0330 | -
Sedoheptulose 7-phosphate + D-Glyceraldehyde 3-phosphate <=> D-Erythrose 4-phosphate + beta-D-Fructose 6-phosphate | Sedoheptulose 7-phosphate + D-Glyceraldehyde 3-phosphate <-> beta-D-Fructose 6-phosphate + D-Erythrose 4-phosphate | inside | 2.2.1.2 | lp_2600 or lp_3539 | -
beta-D-Fructose 6-phosphate + D-Glyceraldehyde 3-phosphate <=> D-Erythrose 4-phosphate + D-Xylulose 5-phosphate | beta-D-Fructose 6-phosphate + D-Glyceraldehyde 3-phosphate <-> D-Xylulose 5-phosphate + D-Erythrose 4-phosphate | inside | 2.2.1.1 | lp_1083 or lp_3135 or lp_0491 or lp_3538 or lp_0489 | -
D-Ribulose 5-phosphate <=> D-Xylulose 5-phosphate | D-Ribulose 5-phosphate <-> D-Xylulose 5-phosphate | inside | 5.1.3.1 | lp_1621 | -
Sedoheptulose 7-phosphate + D-Glyceraldehyde 3-phosphate <=> D-Ribose 5-phosphate + D-Xylulose 5-phosphate | Sedoheptulose 7-phosphate + D-Glyceraldehyde 3-phosphate <-> D-Xylulose 5-phosphate + D-Ribose 5-phosphate | inside | 2.2.1.1 | lp_1083 or lp_3135 or lp_3538 | -
D-Ribose 5-phosphate <=> D-Ribulose 5-phosphate | D-Ribose 5-phosphate <-> D-Ribulose 5-phosphate | inside | 5.3.1.6 | lp_0602 | -
ATP + beta-D-Fructose 6-phosphate <=> ADP + beta-D-Fructose 1,6-bisphosphate | ATP + beta-D-Fructose 6-phosphate <-> beta-D-Fructose 1,6-bisphosphate + ADP | inside | 2.7.1.11 | lp_1898 | -
L-Proline + NADP+ <=> (S)-1-Pyrroline-5-carboxylate + NADPH + H+ | NADP+ + L-Proline <-> H+ + NADPH + (S)-1-Pyrroline-5-carboxylate | inside | 1.5.1.2 | lp_0561 | -
L-Proline + NAD+ <=> (S)-1-Pyrroline-5-carboxylate + NADH + H+ | NAD+ + L-Proline <-> H+ + NADH + (S)-1-Pyrroline-5-carboxylate | inside | 1.5.1.2 | lp_0561 or lp_2887 | -
ATP + Shikimate <=> ADP + Shikimate 3-phosphate | Shikimate + ATP <-> ADP + Shikimate 3-phosphate | inside | 2.7.1.71 | lp_2033 | -
N-(5-Phospho-D-ribosyl)anthranilate <=> 1-(2-Carboxyphenylamino)-1-deoxy-D-ribulose 5-phosphate | N-(5-Phospho-D-ribosyl)anthranilate <-> 1-(2-Carboxyphenylamino)-1-deoxy-D-ribulose 5-phosphate | inside | 5.3.1.24 | lp_1656 or lp_2556 | -
1-(2-Carboxyphenylamino)-1-deoxy-D-ribulose 5-phosphate <=> Indoleglycerol phosphate + CO2 + H2O | 1-(2-Carboxyphenylamino)-1-deoxy-D-ribulose 5-phosphate <-> H2O + Indoleglycerol phosphate + CO2 | inside | 4.1.1.48 | lp_1655 | -

Genes: lp_0484, lp_0980, lp_3085, lp_0957, lp_2535, lp_0571, lp_2558, lp_3170, lp_0597, lp_1739, lp_2551, lp_3207, lp_2036, lp_3476, lp_0775, lp_0017, lp_2264, lp_0530, lp_2390, lp_0774, lp_2552, lp_2556, lp_2751, lp_2888, lp_3517, lp_0255, lp_0256, lp_0776, lp_0791, lp_1923, lp_2855, lp_2553, lp_0488, lp_0330, lp_2136, lp_2185, lp_2600, lp_3539, lp_0602, lp_0572, lp_1086, lp_2798, lp_3493, lp_0203, lp_2037, lp_2563, lp_0790, lp_1621, lp_0487, lp_0528, lp_2570, lp_1346, lp_0532, lp_1083, lp_3135, lp_3538, lp_1657, lp_1658, lp_1301, lp_2034, lp_1375, lp_2181, lp_1713, lp_1655, lp_1654, lp_2375, lp_1898, lp_2554, lp_2557, lp_2035, lp_0792, lp_1920, lp_0529, lp_1085, lp_1664, lp_3044, lp_2263, lp_0505, lp_0506, lp_2559, lp_1874, lp_0491, lp_0489, lp_0561, lp_1897, lp_0254, lp_2560, lp_0204, lp_1652, lp_1653, lp_2887, lp_0979, lp_2308, lp_1084, lp_3498, lp_3494, lp_3499, lp_2536, lp_0016, lp_2685, lp_2123, lp_2033, lp_0789, lp_1656, lp_0471, lp_2166, lp_0531, lp_1581

Subsystem: Biosynthesis of amino acids